# Cardiolipin Biosynthesis CL(i-13:0/a-15:0/i-12:0/a-15:0)[rac] (SMP0364444)

Organism: Homo sapiens
Category: Metabolite Pathway / Metabolic

## Reactions among these elements
1. Dihydroxyacetone phosphate + NADH => Glycerol 3-phosphate + NAD; catalysed by Glycerol-3-phosphate dehydrogenase [NAD(+)], cytoplasmic (GPD1)
2. Isotridecanoyl-CoA + Glycerol 3-phosphate => Coenzyme A + LysoPA(i-13:0/0:0); catalysed by Glycerol-3-phosphate acyltransferase (GPAM)
3. LysoPA(i-13:0/0:0) + Anteisopentadecanoyl-CoA => PA(i-13:0/a-15:0) + Coenzyme A; catalysed by 1-Acyl-sn-glycerol-3-phosphate acyltransferase epsilon (AGPAT5)
4. Cytidine triphosphate + PA(i-13:0/a-15:0) => Pyrophosphate + CDP-DG(i-13:0/a-15:0); catalysed by Phosphatidate cytidylyltransferase 2 (CDS2)
5. CDP-DG(i-13:0/a-15:0) + Glycerol 3-phosphate => PGP(i-13:0/a-15:0) + Cytidine monophosphate; catalysed by CDP-diacylglycerol--glycerol-3-phosphate 3-phosphatidyltransferase, mitochondrial (PGS1)

## Proteins
Glycerol-3-phosphate dehydrogenase [NAD(+)], cytoplasmic (GPD1, P21695); 1-Acyl-sn-glycerol-3-phosphate acyltransferase epsilon (AGPAT5, Q9NUQ2); Phosphatidate cytidylyltransferase 2 (CDS2, O95674); CDP-diacylglycerol--glycerol-3-phosphate 3-phosphatidyltransferase, mitochondrial (PGS1, Q32NB8); Phosphatidylglycerophosphatase and protein-tyrosine phosphatase 1 (PTPMT1, Q8WUK0); Cardiolipin synthase (CRLS1, Q9UJA2); Glycerol-3-phosphate acyltransferase

## Genes in the diagram
GPAM

## Metabolites
Anteisopentadecanoyl-CoA; CDP-DG(i-12:0/a-15:0); CDP-DG(i-13:0/a-15:0); Coenzyme A; Cytidine monophosphate; Cytidine triphosphate; Dihydroxyacetone phosphate; Glycerol 3-phosphate; Hydrogen Ion; Isotridecanoyl-CoA; LysoPA(i-13:0/0:0); NAD; NADH; PA(i-13:0/a-15:0); PG(16:0/16:0); PGP(i-13:0/a-15:0); Phosphate; Pyrophosphate; Water

## Summary
Cardiolipin (CL) is an important component of the inner mitochondrial membrane where it constitutes about 20% of the total lipid composition. It is essential for the optimal function of numerous enzymes that are involved in mitochondrial energy metabolism (Wikipedia). Cardiolipin biosynthesis occurs mainly in the mitochondria, but there also exists an alternative synthesis route for CDP-diacylglycerol that takes place in the endoplasmic reticulum. This second route may supplement this pathway. All membrane-localized enzymes are coloured dark green in the image. First, dihydroxyacetone phosphate (or glycerone phosphate) from glycolysis is used by the cytosolic enzyme glycerol-3-phosphate dehydrogenase [NAD(+)] to synthesize sn-glycerol 3-phosphate. Second, the mitochondrial outer membrane enzyme glycerol-3-phosphate acyltransferase esterifies an acyl-group to the sn-1 position of sn-glycerol 3-phosphate to form 1-acyl-sn-glycerol 3-phosphate (lysophosphatidic acid or LPA). Third, the enzyme 1-acyl-sn-glycerol-3-phosphate acyltransferase converts LPA into phosphatidic acid (PA or 1,2-diacyl-sn-glycerol 3-phosphate) by esterifying an acyl-group to the sn-2 position of the glycerol backbone. PA is then transferred to the inner mitochondrial membrane to continue cardiolipin synthesis. Fourth, magnesium-dependent phosphatidate cytidylyltransferase catalyzes the conversion of PA into CDP-diacylglycerol. Fifth, CDP-diacylglycerol--glycerol-3-phosphate 3-phosphatidyltransferase synthesizes phosphatidylglycerophosphate (PGP). Sixth, phosphatidylglycerophosphatase and protein-tyrosine phosphatase dephosphorylates PGP to form phosphatidylglycerol (PG). Last, cardiolipin synthase catalyzes the synthesis of cardiolipin by transferring a phosphatidyl group from a second CDP-diacylglycerol to PG. It requires a divalent metal cation cofactor.

## References
PMID 16678169, PMID 21173190, PMID 22409430, PMID 18238778, PMID 16460752, PMID 24549054, PMID 7772607, PMID 14702039, PMID 17974005